Bacteroides fragilis YCH46 (cgj-tang/MAMBO_MCMC_run): Nucleotide interconversion
Organism: Bacteroides fragilis YCH46
15 reactions and 9 genes.
The model file names no subsystems; reactions are grouped by the subsystem or pathway that their identifiers have in BiGG, VMH, KEGG or MetaCyc, so a group may be only a fragment of its pathway.

reaction | equation | compartment | EC | gene rule | PMID
2,3-Cyclic UMP 3-nucleotidohydrolase | 2',3'-cyclic UMP(1-) + H2O => 3'-UMP(2-) + H+ | cytosol | 3.1.4.16 | 6666666.58861.peg.3025 [g2] or 6666666.58861.peg.1871 [g3] or 6666666.58861.peg.3720 [g4] | -
2,3-Cyclic CMP 3-nucleotidohydrolase | 2,3-Cyclic CMP + H2O => 3-cmp + H+ | cytosol | 3.1.4.16 | 6666666.58861.peg.3025 [g2] or 6666666.58861.peg.1871 [g3] or 6666666.58861.peg.3720 [g4] | -
2,3-Cyclic AMP 3-nucleotidohydrolase | 2,3-Cyclic AMP + H2O => 3'-AMP(2-) + H+ | cytosol | 3.1.4.16 | 6666666.58861.peg.3025 [g2] or 6666666.58861.peg.1871 [g3] or 6666666.58861.peg.3720 [g4] | -
2,3-Cyclic GMP 3-nucleotidohydrolase | 2,3-Cyclic GMP + H2O => 3-GMP + H+ | cytosol | 3.1.4.16 | 6666666.58861.peg.3025 [g2] or 6666666.58861.peg.1871 [g3] or 6666666.58861.peg.3720 [g4] | -
adenylate kinase (dTTP) | AMP + dTTP <=> ADP + dTDP | cytosol | - | 6666666.58861.peg.1173 [g65] | -
adenylate kinase (dUTP) | AMP + dUTP <=> ADP + dUDP | cytosol | - | 6666666.58861.peg.1173 [g65] | -
ATP:dUMP phosphotransferase | ATP + dUMP <=> ADP + dUDP | cytosol | 3.2.1.18 | 6666666.58861.peg.751 [g684] | -
adenylate kinase (CTP) | AMP + CTP <=> ADP + CDP | cytosol | - | 6666666.58861.peg.1173 [g65] | -
adenylate kinase (dATP) | AMP + dATP <=> ADP + dADP | cytosol | - | 6666666.58861.peg.1173 [g65] | -
ATP:AMP phosphotransferase Purine metabolism EC:2.7.4.11 | ATP + dAMP(2-) <=> ADP + dADP | cytosol | 2.7.4.11 | 6666666.58861.peg.1173 [g65] | -
adenylate kinase (dCTP) | AMP + dCTP <=> ADP + dCDP | cytosol | - | 6666666.58861.peg.1173 [g65] | -
adenylate kinase (dGTP) | AMP + dGTP <=> ADP + dGDP | cytosol | - | 6666666.58861.peg.1173 [g65] | -
ITPcytidine 5-phosphotransferase | Cytidine + ITP(3-) => CMP + H+ + IDP(3-) | cytosol | 2.7.4.14 | 6666666.58861.peg.3869 [g212] or 6666666.58861.peg.3928 [g213] | -
UTPcytidine 5-phosphotransferase | Cytidine + UTP => CMP + H+ + UDP | cytosol | 2.7.1.48 | 6666666.58861.peg.3288 [g210] or 6666666.58861.peg.4495 [g211] | -
Uridine triphosphate:AMP phosphotransferase | AMP + UTP <=> ADP + UDP | cytosol | 2.7.4.10 | 6666666.58861.peg.1173 [g65] | -

Genes: 6666666.58861.peg.3025, 6666666.58861.peg.1871, 6666666.58861.peg.3720, 6666666.58861.peg.1173, 6666666.58861.peg.3869, 6666666.58861.peg.3928, 6666666.58861.peg.3288, 6666666.58861.peg.4495, 6666666.58861.peg.751